# Biosynthesis of nucleotide sugars - Burkholderia metallica
KEGG pathway bmec01250
Organism: Burkholderia metallica (Prokaryotes > Bacteria > Betaproteobacteria > Burkholderia)
Derived from the reference map by orthology, which does not show that the pathway is active here.
Class: Pathway map

## UDP-MurNAc biosynthesis, Fru-6P => UDP-MurNAc (module M00995, complete in this genome)
1. D-Fructose 6-phosphate => D-Glucosamine 6-phosphate. L-Glutamine + D-Fructose 6-phosphate <=> L-Glutamate + D-Glucosamine 6-phosphate (R00768, EC 2.6.1.16). Catalysed by glutamine---fructose-6-phosphate transaminase (isomerizing): WJ16_06335, WJ16_14385, WJ16_15135, WJ16_21420, WJ16_24575.
2. D-Glucosamine 6-phosphate => alpha-D-Glucosamine 1-phosphate. alpha-D-Glucosamine 1-phosphate <=> D-Glucosamine 6-phosphate (R02060, EC 5.4.2.10). Catalysed by phosphoglucosamine mutase: glmM (WJ16_06155).
3. alpha-D-Glucosamine 1-phosphate => N-Acetyl-alpha-D-glucosamine 1-phosphate. Acetyl-CoA + alpha-D-Glucosamine 1-phosphate <=> CoA + N-Acetyl-alpha-D-glucosamine 1-phosphate (R05332, EC 2.3.1.157). Catalysed by bifunctional UDP-N-acetylglucosamine pyrophosphorylase / glucosamine-1-phosphate N-acetyltransferase: glmU (WJ16_15130).
4. N-Acetyl-alpha-D-glucosamine 1-phosphate => UDP-N-acetyl-alpha-D-glucosamine. UTP + N-Acetyl-alpha-D-glucosamine 1-phosphate <=> Diphosphate + UDP-N-acetyl-alpha-D-glucosamine (R00416, EC 2.7.7.23). Catalysed by bifunctional UDP-N-acetylglucosamine pyrophosphorylase / glucosamine-1-phosphate N-acetyltransferase: glmU.
5. UDP-N-acetyl-alpha-D-glucosamine => UDP-N-acetyl-3-(1-carboxyvinyl)-D-glucosamine. Phosphoenolpyruvate + UDP-N-acetyl-alpha-D-glucosamine <=> UDP-N-acetyl-3-(1-carboxyvinyl)-D-glucosamine + Orthophosphate (R00660, EC 2.5.1.7). Catalysed by UDP-N-acetylglucosamine 1-carboxyvinyltransferase: WJ16_01750, WJ16_25945.
6. UDP-N-acetyl-3-(1-carboxyvinyl)-D-glucosamine => UDP-N-acetylmuramate. UDP-N-acetylmuramate + NAD+ <=> UDP-N-acetyl-3-(1-carboxyvinyl)-D-glucosamine + NADH + H+ (R03191, EC 1.3.1.98). Catalysed by UDP-N-acetylmuramate dehydrogenase: WJ16_13115. Alternatively: UDP-N-acetylmuramate + NADP+ <=> UDP-N-acetyl-3-(1-carboxyvinyl)-D-glucosamine + NADPH + H+ (R03192, EC 1.3.1.98). Catalysed by UDP-N-acetylmuramate dehydrogenase: WJ16_13115.

## ADP-LDmanHep biosynthesis, sedoheptulose-7P => ADP-LDmanHep (module M00064, complete in this genome)
1. Sedoheptulose 7-phosphate <=> D-glycero-beta-D-manno-Heptose 7-phosphate (R05645, EC 5.3.1.28). Catalysed by D-sedoheptulose 7-phosphate isomerase: WJ16_01055.
2. D-glycero-beta-D-manno-Heptose 7-phosphate => D-glycero-beta-D-manno-Heptose 1,7-bisphosphate. ATP + D-glycero-beta-D-manno-Heptose 7-phosphate <=> ADP + D-glycero-beta-D-manno-Heptose 1,7-bisphosphate (R05646, EC 2.7.1.167). Catalysed by D-glycero-beta-D-manno-heptose-7-phosphate kinase: WJ16_04905.
3. D-glycero-beta-D-manno-Heptose 1,7-bisphosphate => D-glycero-beta-D-manno-Heptose 1-phosphate. D-glycero-beta-D-manno-Heptose 1,7-bisphosphate + H2O <=> D-glycero-beta-D-manno-Heptose 1-phosphate + Orthophosphate (R05647, EC 3.1.3.82). Catalysed by D-glycero-D-manno-heptose 1,7-bisphosphate phosphatase: WJ16_13870.
4. D-glycero-beta-D-manno-Heptose 1-phosphate => ADP-D-glycero-beta-D-manno-heptose. ATP + D-glycero-beta-D-manno-Heptose 1-phosphate <=> Diphosphate + ADP-D-glycero-beta-D-manno-heptose (R05644, EC 2.7.7.70). Catalysed by D-glycero-beta-D-manno-heptose 1-phosphate adenylyltransferase: WJ16_14790.
5. ADP-D-glycero-beta-D-manno-heptose <=> ADP-L-glycero-beta-D-manno-heptose (R05176, EC 5.1.3.20). Catalysed by ADP-L-glycero-D-manno-heptose 6-epimerase: WJ16_04910.

## CMP-KDO biosynthesis, ribulose-5P => CMP-KDO (module M00063, complete in this genome)
1. D-Ribulose 5-phosphate => D-Arabinose 5-phosphate. D-Arabinose 5-phosphate <=> D-Ribulose 5-phosphate (R01530, EC 5.3.1.13). Catalysed by arabinose-5-phosphate isomerase: WJ16_14195.
2. D-Arabinose 5-phosphate => 3-Deoxy-D-manno-octulosonate 8-phosphate. 3-Deoxy-D-manno-octulosonate 8-phosphate + Orthophosphate <=> Phosphoenolpyruvate + D-Arabinose 5-phosphate + H2O (R03254, EC 2.5.1.55). Catalysed by 2-dehydro-3-deoxyphosphooctonate aldolase (KDO 8-P synthase): WJ16_10870.
3. 3-Deoxy-D-manno-octulosonate 8-phosphate => 3-Deoxy-D-manno-octulosonate. 3-Deoxy-D-manno-octulosonate 8-phosphate + H2O <=> 3-Deoxy-D-manno-octulosonate + Orthophosphate (R03350, EC 3.1.3.45). Catalysed by 3-deoxy-D-manno-octulosonate 8-phosphate phosphatase (KDO 8-P phosphatase): WJ16_14200.
4. 3-Deoxy-D-manno-octulosonate => CMP-3-deoxy-D-manno-octulosonate. CTP + 3-Deoxy-D-manno-octulosonate <=> Diphosphate + CMP-3-deoxy-D-manno-octulosonate (R03351, EC 2.7.7.38). Catalysed by 3-deoxy-manno-octulosonate cytidylyltransferase (CMP-KDO synthetase): WJ16_13075.

## dTDP-L-Rha biosynthesis, Glc-1P => dTDP-L-Rha (module M00793, complete in this genome)
1. D-Glucose 1-phosphate => dTDP-glucose. dTTP + D-Glucose 1-phosphate <=> Diphosphate + dTDP-glucose (R02328, EC 2.7.7.24). Catalysed by glucose-1-phosphate thymidylyltransferase: WJ16_03510, WJ16_04015.
2. dTDP-glucose => dTDP-4-oxo-6-deoxy-D-glucose. dTDP-glucose <=> dTDP-4-oxo-6-deoxy-D-glucose + H2O (R06513, EC 4.2.1.46). Catalysed by dTDP-glucose 4,6-dehydratase: WJ16_03500, WJ16_04010.
3. dTDP-4-oxo-6-deoxy-D-glucose <=> dTDP-4-dehydro-beta-L-rhamnose (R06514, EC 5.1.3.13). Catalysed by dTDP-4-dehydrorhamnose 3,5-epimerase: WJ16_03515, WJ16_04020.
4. dTDP-4-dehydro-beta-L-rhamnose => dTDP-L-rhamnose. dTDP-L-rhamnose + NADP+ <=> dTDP-4-dehydro-beta-L-rhamnose + NADPH + H+ (R02777, EC 1.1.1.133). Catalysed by dTDP-4-dehydrorhamnose reductase: WJ16_03505, WJ16_04025, WJ16_19550.

## UDP-MurNAc biosynthesis, anhMurNAc => UDP-MurNAc (module M00996, complete in this genome)
1. 1,6-Anhydro-N-acetyl-beta-muramate => N-Acetylmuramic acid 6-phosphate. ATP + 1,6-Anhydro-N-acetyl-beta-muramate + H2O <=> ADP + N-Acetylmuramic acid 6-phosphate (R12755, EC 2.7.1.170). Catalysed by anhydro-N-acetylmuramic acid kinase: WJ16_03025.
2. N-Acetylmuramic acid 6-phosphate => N-Acetylmuramate. N-Acetylmuramic acid 6-phosphate + H2O <=> N-Acetylmuramate + Orthophosphate (R11785, EC 3.1.3.105). Catalysed by N-acetyl-D-muramate 6-phosphate phosphatase: WJ16_04830.
3. N-Acetylmuramate => N-Acetylmuramic acid alpha-1-phosphate. N-Acetylmuramate + ATP <=> N-Acetylmuramic acid alpha-1-phosphate + ADP (R11024, EC 2.7.1.221). Catalysed by N-acetylmuramate 1-kinase: WJ16_13915.
4. N-Acetylmuramic acid alpha-1-phosphate => UDP-N-acetylmuramate. N-Acetylmuramic acid alpha-1-phosphate + UTP <=> UDP-N-acetylmuramate + Diphosphate (R11025, EC 2.7.7.99). Catalysed by N-acetyl-alpha-D-muramate 1-phosphate uridylyltransferase: WJ16_13920.

## UDP-Glc biosynthesis, Glc => UDP-Glc (module M00549, complete in this genome)
1. alpha-D-Glucose => alpha-D-Glucose 6-phosphate. ATP + alpha-D-Glucose <=> ADP + alpha-D-Glucose 6-phosphate (R01786, EC 2.7.1.2). Catalysed by glucokinase: WJ16_04440.
2. alpha-D-Glucose 6-phosphate => D-Glucose 1-phosphate. D-Glucose 1-phosphate <=> alpha-D-Glucose 6-phosphate (R00959, EC 5.4.2.2). Catalysed by phosphomannomutase / phosphoglucomutase: WJ16_04115.
3. D-Glucose 1-phosphate => UDP-glucose. UTP + D-Glucose 1-phosphate <=> Diphosphate + UDP-glucose (R00289, EC 2.7.7.9). Catalysed by UTP--glucose-1-phosphate uridylyltransferase: WJ16_06960, WJ16_23980.

## UDP-Xyl/L-Ara biosynthesis, UDP-Glc => UDP-Xyl => UDP-L-Ala (module M00997, complete in this genome)
1. UDP-glucose => UDP-glucuronate. UDP-glucose + H2O + 2 NAD+ <=> UDP-glucuronate + 2 NADH + 2 H+ (R00286, EC 1.1.1.22). Catalysed by UDPglucose 6-dehydrogenase: WJ16_04900, WJ16_23245, WJ16_28790.
2. UDP-glucuronate => UDP-D-xylose. UDP-glucuronate <=> UDP-D-xylose + CO2 (R01384, EC 4.1.1.35). Catalysed by UDP-glucuronate decarboxylase: WJ16_28780.
3. UDP-D-xylose <=> UDP-L-arabinose. UDP-L-arabinose <=> UDP-D-xylose (R01473, EC 5.1.3.5). Catalysed by UDP-arabinose 4-epimerase: WJ16_28785.

## GDP-Man biosynthesis, Fru-6P => GDP-Man (module M01000, complete in this genome)
1. D-Fructose 6-phosphate <=> D-Mannose 6-phosphate. D-Mannose 6-phosphate <=> D-Fructose 6-phosphate (R00772, EC 5.3.1.8). Catalysed by mannose-1-phosphate guanylyltransferase / mannose-6-phosphate isomerase: WJ16_03450, WJ16_04050, cpsB (WJ16_23235), WJ16_25100.
2. D-Mannose 6-phosphate <=> D-Mannose 1-phosphate (R01818, EC 5.4.2.8). Catalysed by phosphomannomutase / phosphoglucomutase: WJ16_04115.
3. D-Mannose 1-phosphate => GDP-mannose. GTP + D-Mannose 1-phosphate <=> Diphosphate + GDP-mannose (R00885, EC 2.7.7.13). Catalysed by mannose-1-phosphate guanylyltransferase / mannose-6-phosphate isomerase: WJ16_03450, WJ16_04050, cpsB, WJ16_25100.

## GDP-6-deoxy-Tal biosynthesis, GDP-Man => GDP-6-deoxy-Tal (module M01019, complete in this genome)
1. GDP-mannose => GDP-4-dehydro-6-deoxy-D-mannose. GDP-mannose <=> GDP-4-dehydro-6-deoxy-D-mannose + H2O (R00888, EC 4.2.1.47). Catalysed by GDPmannose 4,6-dehydratase: WJ16_04055, WJ16_23950.
2. GDP-4-dehydro-6-deoxy-D-mannose => GDP-6-deoxy-D-talose. GDP-6-deoxy-D-talose + NAD+ <=> GDP-4-dehydro-6-deoxy-D-mannose + NADH + H+ (R03396, EC 1.1.1.135). Catalysed by GDP-6-deoxy-D-talose 4-dehydrogenase: WJ16_04060, WJ16_23945. Alternatively: GDP-6-deoxy-D-talose + NADP+ <=> GDP-4-dehydro-6-deoxy-D-mannose + NADPH + H+ (R03398, EC 1.1.1.135). Catalysed by GDP-6-deoxy-D-talose 4-dehydrogenase: WJ16_04060, WJ16_23945.

## GDP-DDmanHep biosynthesis, sedoheptulose-7P => GDP-DDmanHep (module M01028, partly present)
1. Sedoheptulose 7-phosphate <=> D-glycero-alpha-D-manno-Heptose 7-phosphate (R09769, EC 5.3.1.28). Catalysed by D-sedoheptulose 7-phosphate isomerase: WJ16_01055.
2. D-glycero-alpha-D-manno-Heptose 7-phosphate => D-glycero-alpha-D-manno-Heptose 1,7-bisphosphate. Reaction R09770. No gene is listed for this step.
3. D-glycero-alpha-D-manno-Heptose 1,7-bisphosphate => D-glycero-alpha-D-manno-Heptose 1-phosphate. D-glycero-alpha-D-manno-Heptose 1,7-bisphosphate + H2O <=> D-glycero-alpha-D-manno-Heptose 1-phosphate + Orthophosphate (R09771, EC 3.1.3.83). Catalysed by D-glycero-D-manno-heptose 1,7-bisphosphate phosphatase: WJ16_13870.
4. D-glycero-alpha-D-manno-Heptose 1-phosphate => GDP-D-glycero-alpha-D-manno-heptose. Reaction R09772. No gene is listed for this step.

## Further reactions
* CDP-4-dehydro-6-deoxy-D-glucose => CDP-4-dehydro-3,6-dideoxy-D-glucose. CDP-4-dehydro-3,6-dideoxy-D-glucose + NAD+ + H2O <=> CDP-4-dehydro-6-deoxy-D-glucose + NADH + H+ (R03391, EC 1.17.1.1). Catalysed by CDP-4-dehydro-6-deoxyglucose reductase, E3: WJ16_12800.
* CDP-4-dehydro-6-deoxy-D-glucose => CDP-4-dehydro-3,6-dideoxy-D-glucose. CDP-4-dehydro-3,6-dideoxy-D-glucose + NADP+ + H2O <=> CDP-4-dehydro-6-deoxy-D-glucose + NADPH + H+ (R03392, EC 1.17.1.1). Catalysed by CDP-4-dehydro-6-deoxyglucose reductase, E3: WJ16_12800.
* dTDP-4-oxo-6-deoxy-D-glucose => dTDP-4-amino-4,6-dideoxy-D-galactose. dTDP-4-amino-4,6-dideoxy-D-galactose + 2-Oxoglutarate <=> dTDP-4-oxo-6-deoxy-D-glucose + L-Glutamate (R04438, EC 2.6.1.59). Catalysed by dTDP-4-amino-4,6-dideoxygalactose transaminase: WJ16_00775.
* UDP-N-acetyl-alpha-D-glucosamine <=> UDP-N-acetyl-D-mannosamine (R00420, EC 5.1.3.14). Catalysed by UDP-N-acetylglucosamine 2-epimerase (non-hydrolysing): WJ16_06345.
* UDP-glucose <=> UDP-alpha-D-galactose (R00291, EC 5.1.3.2). Catalysed by UDP-glucose 4-epimerase: WJ16_04095.
* alpha-D-Glucose 6-phosphate <=> D-Fructose 6-phosphate (R13199, EC 5.3.1.9). Catalysed by glucose-6-phosphate isomerase: WJ16_09815.
* N-Acetyl-D-glucosamine => N-Acetyl-alpha-D-glucosamine 1-phosphate. N-Acetyl-D-glucosamine + ATP <=> N-Acetyl-alpha-D-glucosamine 1-phosphate + ADP (R08968, EC 2.7.1.162, 2.7.1.-). Catalysed by N-acetylmuramate 1-kinase: WJ16_13915.
* D-Fructose => D-Fructose 6-phosphate. ATP + D-Fructose <=> ADP + D-Fructose 6-phosphate (R00760, EC 2.7.1.4). Catalysed by fructokinase: WJ16_07450, WJ16_13325, WJ16_15095.

## Modules complete in this genome
* CMP-KDO biosynthesis, ribulose-5P => CMP-KDO (M00063)
* ADP-LDmanHep biosynthesis, sedoheptulose-7P => ADP-LDmanHep (M00064)
* UDP-Glc biosynthesis, Glc => UDP-Glc (M00549)
* dTDP-L-Rha biosynthesis, Glc-1P => dTDP-L-Rha (M00793)
* UDP-GlcNAc biosynthesis, prokaryotes, Fru-6P => UDP-GlcNAc (M00909)
* UDP-MurNAc biosynthesis, Fru-6P => UDP-MurNAc (M00995)
* UDP-Xyl/L-Ara biosynthesis, UDP-Glc => UDP-Xyl => UDP-L-Ala (M00997)
* UDP-MurNAc biosynthesis, anhMurNAc => UDP-MurNAc (M00996)
* GDP-Man biosynthesis, Fru-6P => GDP-Man (M01000)
* GDP-6-deoxy-Tal biosynthesis, GDP-Man => GDP-6-deoxy-Tal (M01019)
